Genome-scale metabolic model of Aspergillus oryzae (rpazuki/Organisms-Of-Interest): Methionine metabolism
Organism: an organism or community that the file does not name
28 reactions and 24 genes.

- acetyl-CoA + L-homoserine ⇌ CoA + O-acetyl-L-homoserine in the cytosol. Homoserine O-acetyltransferase (EC 2.3.1.31), encoded by AO090005001181.
- acetyl-CoA + L-homoserine ⇌ CoA + O-acetyl-L-homoserine in the cytosol. Homoserine O-acetyltransferase (EC 2.3.1.31), encoded by AO090120000210.
- acetyl-CoA + L-homoserine ⇌ CoA + O-acetyl-L-homoserine in the cytosol. Homoserine O-acetyltransferase (EC 2.3.1.31), encoded by AO090701000235.
- H2S + O-acetyl-L-homoserine → acetate + L-homocysteine in the cytosol. O-acetylhomoserine (thiol)-lyase (EC 2.5.1.49), encoded by AO090102000630.
- L-homocysteine + 5-methyltetrahydropteroyltri-L-glutamate → L-methionine + tetrahydropteroyltri-L-glutamate in the cytosol. 5-methyltetrahydropteroyltriglutamate - homocysteine S-methyltransferase (EC 2.1.1.14), encoded by AO090023000837.
- ATP + L-methionine → phosphate + diphosphate + S-adenosyl-L-methionine in the cytosol. S-adenosylmethionine synthetase (EC 2.5.1.6), encoded by AO090038000357.
- 2-(3-amino-3-carboxypropyl)-L-histidine + S-adenosyl-L-methionine → 2-[3-carboxy-3-(methylammonio)propyl]-L-histidine + S-adenosyl-L-homocysteine in the cytosol. Diphthine synthase (EC 2.1.1.98), encoded by AO090012000475.
- S-adenosyl-L-homocysteine → adenosine + L-homocysteine in the cytosol. Adenosylhomocysteinase (EC 3.3.1.1), encoded by AO090038000417.
- L-homocysteine + 5-methyltetrahydropteroyltri-L-glutamate → L-methionine + tetrahydropteroyltri-L-glutamate in the cytosol. 5-methyltetrahydropteroyltriglutamate - homocysteine S-methyltransferase (EC 2.1.1.14), encoded by AO090003000768.
- ATP + L-methionine → phosphate + diphosphate + S-adenosyl-L-methionine in the cytosol. S-adenosylmethionine synthetase (EC 2.5.1.6), encoded by AO090701000299.
- L-homocysteine + S-adenosyl-L-methionine → L-methionine + S-adenosyl-L-homocysteine in the cytosol. Homocysteine S-methyltransferase (EC 2.1.1.10), encoded by AO090010000103.
- ATP + L-methionine + transfer RNA → AMP + L-methionyl-tRNA(Met) + diphosphate in the cytosol. Methionyl-tRNA synthetase (EC 6.1.1.10), encoded by AO090023000789.
- L-homocysteine + 5-methyltetrahydrofolate → L-methionine + tetrahydrofolate in the cytosol. 5-methyltetrahydropteroyltriglutamate - homocysteine S-methyltransferase (EC 2.1.1.13), encoded by AO090003000768.
- L-homocysteine + 5-methyltetrahydrofolate → L-methionine + tetrahydrofolate in the cytosol. 5-methyltetrahydropteroyltriglutamate - homocysteine S-methyltransferase (EC 2.1.1.13), encoded by AO090023000837.
- O-acetyl-L-serine + H2S → acetate + L-cysteine in the mitochondrion. Cysteine synthase (EC 2.5.1.47), encoded by AO090005000626.
- O-acetyl-L-serine + H2S → acetate + L-cysteine in the mitochondrion. Cysteine synthase (EC 2.5.1.47), encoded by AO090102000276.
- O-acetyl-L-serine + H2S → acetate + L-cysteine in the cytosol. Cysteine synthase (EC 2.5.1.47), encoded by AO090011000336.
- L-cysteine + O-phospho-L-homoserine → L-cystathionine + succinate in the cytosol. Cystathionine gamma-synthase (EC 2.5.1.48), encoded by AO090020000019.
- H2O + L-cystathionine → L-homocysteine + NH3 + pyruvate in the cytosol. cystathionine beta-lyase (EC 4.4.1.8), encoded by AO090038000528.
- H2O + L-cystathionine → L-homocysteine + NH3 + pyruvate in the cytosol. cystathionine beta-lyase (EC 4.4.1.8), encoded by AO090012000886.
- H2O + L-cystathionine → L-homocysteine + NH3 + pyruvate in the cytosol. cystathionine beta-lyase (EC 4.4.1.8), encoded by AO090023000150.
- H2O + L-cystathionine → L-homocysteine + NH3 + pyruvate in the cytosol. cystathionine beta-lyase (EC 4.4.1.8), encoded by AO090120000144.
- L-cystathionine → L-cysteine + NH3 + 2-oxobutanoate in the cytosol. Cystathionine gamma-lyase (EC 4.4.1.1), encoded by AO090103000051.
- L-cysteine + O-phospho-L-homoserine → L-cystathionine + succinate in the cytosol. Cystathionine gamma-synthase (EC 2.5.1.48), encoded by AO090003001113.
- L-cystathionine → L-cysteine + NH3 + 2-oxobutanoate in the cytosol. Cystathionine gamma-lyase (EC 4.4.1.1), encoded by AO090011000323.
- L-cysteine + O-succinyl-L-homoserine → L-cystathionine + succinate in the cytosol. Cystathionine gamma-synthase (EC 2.5.1.48), encoded by AO090020000019.
- L-cysteine + O-succinyl-L-homoserine → L-cystathionine + succinate in the cytosol. Cystathionine gamma-synthase (EC 2.5.1.48), encoded by AO090003001113.
- 5'-S-methyl-5'-thioadenosine + phosphate → S-methyl-5-thio-D-ribose 1-phosphate + adenine in the cytosol. S-methyl-5-thioadenosine phosphorylase (EC 2.4.2.28), encoded by AO090001000546.

Genes: AO090020000019, AO090003001113, AO090038000528, AO090012000886, AO090023000150, AO090120000144, AO090023000837, AO090003000768, AO090038000357, AO090701000299, AO090038000417, AO090005001181, AO090120000210, AO090701000235, AO090005000626, AO090102000276, AO090011000336, AO090102000630, AO090012000475, AO090103000051, AO090011000323, AO090010000103, AO090001000546, AO090023000789